One subsystem of agita_genomic (mishakula-group/Dechloromonas_agitata_GSM), a genome-scale metabolic model of an organism or community that the file does not name: 12 reactions and 8 genes.

reaction | equation | compartment | EC | gene rule | PMID
acetyl-CoA:L-serine O-acetyltransferase | Acetyl-CoA-c0 + L-Serine-c0 → CoA-c0 + O-Acetyl-L-serine-c0 | cytosol | 2.3.1.30 | NZ_KI912532_1_2614595_2615272 | -
O3-acetyl-L-serine:hydrogen-sulfide 2-amino-2-carboxyethyltransferase | O-Acetyl-L-serine-c0 + H2S-c0 → Acetate-c0 + L-Cysteine-c0 | cytosol | 2.5.1.47 | NZ_KI912532_1_3300241_3299729 or NZ_KI912532_1_979589_978666 | -
O3-Acetyl-L-serine acetate-lyase (adding hydrogen sulfide) | H2S2O3-c0 + O-Acetyl-L-serine-c0 ⇌ H+-c0 + Acetate-c0 + S-sulfocysteine-c0 | cytosol | 2.5.1.47 | NZ_KI912532_1_3300241_3299729 or NZ_KI912532_1_979589_978666 | -
L-Cysteine hydrogen-sulfide-lyase (deaminating; pyruvate-forming) | H2O-c0 + L-Cysteine-c0 → H+-c0 + Pyruvate-c0 + NH3-c0 + H2S-c0 | cytosol | 4.4.1.13, 4.4.1.6, 4.4.1.8 | NZ_KI912532_1_3148521_3149789 or NZ_KI912532_1_89963_88911 | -
L-Cystine L-Cysteine-lyase (deaminating) | H2O-c0 + L-Cystine-c0 ⇌ Pyruvate-c0 + NH3-c0 + Thiocysteine-c0 | cytosol | 4.4.1.13, 4.4.1.6, 4.4.1.8 | NZ_KI912532_1_3148521_3149789 or NZ_KI912532_1_89963_88911 | -
O3-Acetyl-L-serine acetate-lyase (adding hydrogen sulfide) | O-Acetyl-L-serine-c0 + Selenide-c0 → H+-c0 + Acetate-c0 + Selenocysteine-c0 | cytosol | 2.5.1.47 | NZ_KI912532_1_3300241_3299729 or NZ_KI912532_1_979589_978666 | -
O3-acetyl-L-serine:thiosulfate 2-amino-2-carboxyethyltransferase (reducing, L-cysteine-forming) | H2S2O3-c0 + O-Acetyl-L-serine-c0 + trdrd-c0 → H+-c0 + Acetate-c0 + L-Cysteine-c0 + Sulfite-c0 + trdox-c0 | cytosol | 2.5.1.47 | NZ_KI912532_1_3148521_3149789 or NZ_KI912532_1_3300241_3299729 or NZ_KI912532_1_90065_88902 or NZ_KI912532_1_979589_978666 | -
Cystathionine L-homocysteine-lyase (deaminating) | H2O-c0 + Cystathionine → Pyruvate-c0 + NH3-c0 + Homocysteine-c0 | cytosol | 4.4.1.13, 4.4.1.6, 4.4.1.8 | NZ_KI912532_1_3148515_3149783 or NZ_KI912532_1_89963_88911 | -
5-Methyltetrahydropteroyltri-L-glutamate:L-homocysteine S-methyltransferase | Homocysteine-c0 + 5-Methyltetrahydropteroyltri-L-glutamate-c0 → L-Methionine-c0 + Tetrahydropteroyltri-L-glutamate-c0 | cytosol | 2.1.1.14 | - | -
5-methyltetrahydropteroyltri-L-glutamate:L-selenohomocysteine Se-methyltransferase | 5-Methyltetrahydropteroyltri-L-glutamate-c0 + Selenohomocysteine-c0 ⇌ Tetrahydropteroyltri-L-glutamate-c0 + Selenomethionine-c0 | cytosol | 2.1.1.13 | NZ_KI912532_1_830171_833677 | -
Selenocystathionine L-homocysteine-lyase (deaminating) | H2O-c0 + Selenocystathionine-c0 → Pyruvate-c0 + NH3-c0 + Selenohomocysteine-c0 | cytosol | 4.4.1.13, 4.4.1.6, 4.4.1.8 | NZ_KI912532_1_3148515_3149783 or NZ_KI912532_1_89963_88911 | -
L-cystathionine L-homocysteine-lyase (deaminating; pyruvate-forming) | H2O-c0 + L-Cystathionine-c0 → Pyruvate-c0 + NH3-c0 + Homocysteine-c0 | cytosol | 4.4.1.13, 4.4.1.6, 4.4.1.8 | NZ_KI912532_1_3148515_3149783 or NZ_KI912532_1_89963_88911 | -

Genes: NZ_KI912532_1_2614595_2615272, NZ_KI912532_1_3148521_3149789, NZ_KI912532_1_89963_88911, NZ_KI912532_1_3300241_3299729, NZ_KI912532_1_979589_978666, NZ_KI912532_1_3148515_3149783, NZ_KI912532_1_90065_88902, NZ_KI912532_1_830171_833677

Subsystem: seleno-amino acid biosynthesis (plants)